Microbial metabolism in diverse environments - Pseudomonas sp. AN-1 (part 2 of 3)
KEGG pathway psao01120
Organism: Pseudomonas sp. AN-1 (Prokaryotes > Bacteria > other Gammaproteobacteria > Pseudomonas)
Derived from the reference map by orthology, which does not show that the pathway is active here.
Only part of this genome's gene assignments is listed here.

Lysine degradation, bacteria, L-lysine => glutarate => succinate/acetyl-CoA (module M00957, partly present):
Step 7: From the product of step 4: Glutarate <=> Glutaryl-CoA. Reaction R13035.
Step 8: Glutaryl-CoA <=> Crotonoyl-CoA. Glutaryl-CoA + Electron-transferring flavoprotein <=> Crotonoyl-CoA + Reduced electron-transferring flavoprotein + CO2 (R02488, EC 1.3.8.6). Catalysed by glutaryl-CoA dehydrogenase: SK095_14685.
Step 9: Crotonoyl-CoA <=> (S)-3-Hydroxybutanoyl-CoA. (S)-3-Hydroxybutanoyl-CoA <=> Crotonoyl-CoA + H2O (R03026, EC 4.2.1.17). Catalysed by enoyl-CoA hydratase: SK095_02190, SK095_03680, paaF; 3-hydroxyacyl-CoA dehydrogenase / enoyl-CoA hydratase / 3-hydroxybutyryl-CoA epimerase / enoyl-CoA isomerase: fadB.
Step 10: (S)-3-Hydroxybutanoyl-CoA <=> Acetoacetyl-CoA. (S)-3-Hydroxybutanoyl-CoA + NAD+ <=> Acetoacetyl-CoA + NADH + H+ (R01975, EC 1.1.1.35). Catalysed by 3-hydroxyacyl-CoA dehydrogenase / enoyl-CoA hydratase / 3-hydroxybutyryl-CoA epimerase / enoyl-CoA isomerase: fadB; 3-hydroxyacyl-CoA dehydrogenase: SK095_03895.
Step 11: Acetoacetyl-CoA <=> Acetyl-CoA. 2 Acetyl-CoA <=> CoA + Acetoacetyl-CoA (R00238, EC 2.3.1.16, 2.3.1.9). Catalysed by acetyl-CoA C-acetyltransferase: SK095_02185, SK095_02725, SK095_03865, SK095_03900, SK095_18795; acetyl-CoA acyltransferase: fadA, SK095_03305, SK095_03425.

Trans-cinnamate degradation, trans-cinnamate => acetyl-CoA (module M00545, partly present):
Step 1: trans-Cinnamate <=> cis-3-(3-Carboxyethenyl)-3,5-cyclohexadiene-1,2-diol. Reaction R06783.
Step 2: cis-3-(3-Carboxyethenyl)-3,5-cyclohexadiene-1,2-diol <=> trans-2,3-Dihydroxycinnamate. Reaction R06785.
Step 3: From the substrate of step 1: trans-Cinnamate => trans-3-Hydroxycinnamate. Reaction R06781.
Step 4: trans-3-Hydroxycinnamate <=> trans-2,3-Dihydroxycinnamate. Reaction R06787.
Step 5: trans-2,3-Dihydroxycinnamate <=> 2-Hydroxy-6-ketononatrienedioate. trans-2,3-Dihydroxycinnamate + Oxygen <=> 2-Hydroxy-6-ketononatrienedioate (R06788, EC 1.13.11.16). Catalysed by 2,3-dihydroxyphenylpropionate 1,2-dioxygenase: mhpB (SK095_16775), SK095_20825.
Step 6: 2-Hydroxy-6-ketononatrienedioate <=> 2-Hydroxy-2,4-pentadienoate. 2-Hydroxy-6-ketononatrienedioate + H2O <=> 2-Hydroxy-2,4-pentadienoate + Fumarate (R06789, EC 3.7.1.14). Catalysed by 2-hydroxy-6-oxonona-2,4-dienedioate hydrolase: SK095_16780, SK095_20840.
Step 7: 2-Hydroxy-2,4-pentadienoate <=> 4-Hydroxy-2-oxopentanoate. Reaction R02601 (mhpD, dmpE, SK095_03820), as in step 5 of module M00569.
Step 8: 4-Hydroxy-2-oxopentanoate <=> Acetaldehyde. Reaction R00750 (dmpG), as in step 6 of module M00569.
Step 9: Acetaldehyde <=> Acetyl-CoA. Reaction R00228 (SK095_05180, SK095_16790, SK095_20850, SK095_02805, SK095_03825, SK095_14855), as in step 7 of module M00569.

Dimethylsulfoniopropionate (DMSP) degradation, demethylation pathway, DMSP => methanethiol (module M00990, partly present):
Step 1: S,S-Dimethyl-beta-propiothetin <=> 3-(Methylthio)propanoate. Reaction R10333.
Step 2: 3-(Methylthio)propanoate <=> 3-(Methylthio)propanoyl-CoA. ATP + 3-(Methylthio)propanoate + CoA <=> AMP + Diphosphate + 3-(Methylthio)propanoyl-CoA (R10820, EC 6.2.1.44). Catalysed by 3-(methylthio)propionyl---CoA ligase: SK095_02195, SK095_13685.
Step 3: 3-(Methylthio)propanoyl-CoA <=> 3-(Methylthio)acryloyl-CoA. 3-(Methylthio)propanoyl-CoA + Acceptor <=> 3-(Methylthio)acryloyl-CoA + Reduced acceptor (R11130, EC 1.3.99.41). Catalysed by 3-(methylsulfanyl)propanoyl-CoA dehydrogenase: SK095_03935, SK095_13700, SK095_17945.
Step 4: 3-(Methylthio)acryloyl-CoA <=> Methanethiol + Acetaldehyde. Reaction R10936.

Further reactions:
- Acetyl-CoA <=> Malonyl-CoA. ATP + Acetyl-CoA + HCO3- <=> ADP + Orthophosphate + Malonyl-CoA (R00742, EC 6.4.1.2). Catalysed by acetyl-CoA carboxylase, biotin carboxylase subunit: accC (SK095_13630); acetyl-CoA carboxylase carboxyl transferase subunit alpha: accA (SK095_00215); acetyl-CoA carboxylase carboxyl transferase subunit beta: accD (SK095_09090); acetyl-CoA carboxylase biotin carboxyl carrier protein: accB (SK095_13625).
- 3-Hydroxypropionyl-CoA <=> Propenoyl-CoA. 3-Hydroxypropionyl-CoA <=> Propenoyl-CoA + H2O (R03045, EC 4.2.1.17). Catalysed by enoyl-CoA hydratase: SK095_02190, SK095_03680, paaF; 3-hydroxyacyl-CoA dehydrogenase / enoyl-CoA hydratase / 3-hydroxybutyryl-CoA epimerase / enoyl-CoA isomerase: fadB.
- Acetoacetyl-CoA <=> (R)-3-Hydroxybutanoyl-CoA. (R)-3-Hydroxybutanoyl-CoA + NADP+ <=> Acetoacetyl-CoA + NADPH + H+ (R01977, EC 1.1.1.36). Catalysed by acetoacetyl-CoA reductase: SK095_02730.
- (R)-3-Hydroxybutanoyl-CoA <=> Crotonoyl-CoA. (R)-3-Hydroxybutanoyl-CoA <=> Crotonoyl-CoA + H2O (R03027, EC 4.2.1.55). Catalysed by 3-hydroxybutyryl-CoA dehydratase: SK095_10590.
- Oxaloacetate + Acetyl-CoA <=> Citrate. Citrate + CoA <=> Acetyl-CoA + H2O + Oxaloacetate (R00351, EC 2.3.3.1, 2.3.3.5). Catalysed by citrate synthase: gltA (SK095_01790); 2-methylcitrate synthase: prpC.
- Isocitrate <=> Oxalosuccinate. Isocitrate + NADP+ <=> Oxalosuccinate + NADPH + H+ (R01899, EC 1.1.1.42). Catalysed by isocitrate dehydrogenase: SK095_07760.
- Oxalosuccinate <=> 2-Oxoglutarate. Oxalosuccinate <=> 2-Oxoglutarate + CO2 (R00268, EC 1.1.1.42). Catalysed by isocitrate dehydrogenase: SK095_07760.
- 2-Oxoglutarate <=> L-Glutamate. L-Glutamate + NADP+ + H2O <=> 2-Oxoglutarate + Ammonia + NADPH + H+ (R00248, EC 1.4.1.13, 1.4.1.4). Catalysed by glutamate dehydrogenase (NADP+): gdhA (SK095_12005); glutamate synthase (NADPH) large chain: gltB (SK095_18380); glutamate synthase (NADPH) small chain: SK095_18385.
- L-Lysine <=> D-Lysine (R00460, EC 5.1.1.10). Catalysed by amino-acid racemase: alr (SK095_02320).
- L-2-Aminoadipate <=> 2-Oxoadipate. L-2-Aminoadipate + 2-Oxoglutarate <=> 2-Oxoadipate + L-Glutamate (R01939, EC 2.6.1.39). Catalysed by 2-aminoadipate transaminase: SK095_02250.
- 2-Oxoadipate <=> (R)-2-Hydroxyglutarate. 2-Oxoadipate + Oxygen <=> (R)-2-Hydroxyglutarate + CO2 (R13011, EC 1.13.11.93). Catalysed by 2-oxoadipate dioxygenase/decarboxylase: SK095_02255.
- Glycine <=> L-Serine. 5,10-Methylenetetrahydrofolate + Glycine + H2O <=> Tetrahydrofolate + L-Serine (R00945, EC 2.1.2.1). Catalysed by glycine hydroxymethyltransferase: glyA (SK095_12835).
- Hydroxypyruvate <=> D-Glycerate. D-Glycerate + NAD+ <=> Hydroxypyruvate + NADH + H+ (R01388, EC 1.1.1.29, 1.1.1.81). Catalysed by glycerate dehydrogenase: SK095_18790; glyoxylate/hydroxypyruvate/2-ketogluconate reductase: SK095_04905, SK095_06560.
- D-Glycerate <=> 2-Phospho-D-glycerate. D-Glycerate + ATP <=> 2-Phospho-D-glycerate + ADP (R08572, EC 2.7.1.165). Catalysed by glycerate 2-kinase: SK095_02285.
- 2-Phospho-D-glycerate <=> Phosphoenolpyruvate. 2-Phospho-D-glycerate <=> Phosphoenolpyruvate + H2O (R00658, EC 4.2.1.11). Catalysed by enolase 1/2/3: eno (SK095_00235).
- 2-Hydroxy-6-oxo-6-phenylhexa-2,4-dienoate <=> 2-Hydroxy-2,4-pentadienoate + Benzoate. 2-Hydroxy-6-oxo-6-phenylhexa-2,4-dienoate + H2O <=> Benzoate + 2-Hydroxy-2,4-pentadienoate (R02606, EC 3.7.1.8). Catalysed by 2,6-dioxo-6-phenylhexa-3-enoate hydrolase: SK095_05170.
- 2-Hydroxy-6-oxo-6-(4'-chlorophenyl)-hexa-2,4-dienoate <=> 2-Hydroxy-2,4-pentadienoate + 4-Chlorobenzoate. 2-Hydroxy-6-oxo-6-(4'-chlorophenyl)-hexa-2,4-dienoate + H2O <=> 4-Chlorobenzoate + 2-Hydroxy-2,4-pentadienoate (R05359, EC 3.7.1.8). Catalysed by 2,6-dioxo-6-phenylhexa-3-enoate hydrolase: SK095_05170.
- Acetate <=> Acetyl-CoA. ATP + Acetate + CoA <=> AMP + Diphosphate + Acetyl-CoA (R00235, EC 6.2.1.1). Catalysed by acetyl-CoA synthetase: acs (SK095_12470).
- CO2 <=> Formate. CO2 + Hydrogen <=> Formate (R12754, EC 1.17.98.5). Catalysed by formate dehydrogenase (hydrogenase) / hydrogen-dependent carbon dioxide reductase: fdhF (SK095_02690).
- 10-Formyltetrahydrofolate <=> 5,10-Methenyltetrahydrofolate. 5,10-Methenyltetrahydrofolate + H2O <=> 10-Formyltetrahydrofolate + H+ (R01655, EC 3.5.4.9). Catalysed by methylenetetrahydrofolate dehydrogenase (NADP+) / methenyltetrahydrofolate cyclohydrolase: folD (SK095_07980), folD (SK095_20245).
- 5,10-Methenyltetrahydrofolate <=> 5,10-Methylenetetrahydrofolate. 5,10-Methylenetetrahydrofolate + NADP+ <=> 5,10-Methenyltetrahydrofolate + NADPH (R01220, EC 1.5.1.5). Catalysed by methylenetetrahydrofolate dehydrogenase (NADP+) / methenyltetrahydrofolate cyclohydrolase: folD.
- 5,10-Methylenetetrahydrofolate <=> 5-Methyltetrahydrofolate. 5-Methyltetrahydrofolate + NAD+ <=> 5,10-Methylenetetrahydrofolate + NADH + H+ (R07168, EC 1.5.1.54). Catalysed by methylenetetrahydrofolate reductase (NADH): metF (SK095_13330).
- 5-Aminopentanal <=> 5-Aminopentanoate. 5-Aminopentanal + NAD+ + H2O <=> 5-Aminopentanoate + NADH + H+ (R12215, EC 1.2.1.19). Catalysed by aminobutyraldehyde dehydrogenase: SK095_05765.
- 3-Oxopropanoate <=> Acetyl-CoA. 3-Oxopropanoate + CoA + NAD+ <=> Acetyl-CoA + CO2 + NADH + H+ (R00705, EC 1.2.1.18, 1.2.1.27). Catalysed by malonate-semialdehyde dehydrogenase (acetylating) / methylmalonate-semialdehyde dehydrogenase: SK095_02385.
- 3-Oxopropanoate <=> Acetyl-CoA. 3-Oxopropanoate + CoA + NADP+ <=> Acetyl-CoA + CO2 + NADPH + H+ (R00706, EC 1.2.1.18). Catalysed by malonate-semialdehyde dehydrogenase (acetylating) / methylmalonate-semialdehyde dehydrogenase: SK095_02385.
- D-Fructose 6-phosphate <=> D-Fructose 1,6-bisphosphate. ATP + D-Fructose 6-phosphate <=> ADP + D-Fructose 1,6-bisphosphate (R00756, EC 2.7.1.11). Catalysed by 6-phosphofructokinase 2: SK095_02085.
- Oxaloacetate <=> Phosphoenolpyruvate. ATP + Oxaloacetate <=> ADP + Phosphoenolpyruvate + CO2 (R00341, EC 4.1.1.49). Catalysed by phosphoenolpyruvate carboxykinase (ATP): SK095_17720.
- (S)-Malate <=> Pyruvate + CO2. (S)-Malate + NADP+ <=> Pyruvate + CO2 + NADPH + H+ (R00216, EC 1.1.1.40). Catalysed by malate dehydrogenase (oxaloacetate-decarboxylating)(NADP+): SK095_18330.
- 2-Oxo-2,3-dihydrofuran-5-acetate <=> 3-Oxoadipate. 2-Oxo-2,3-dihydrofuran-5-acetate + H2O <=> 3-Oxoadipate (R02991, EC 3.1.1.24). Catalysed by 3-oxoadipate enol-lactonase: pcaD (SK095_06205).
- Benzene <=> Phenol. Benzene + Oxygen + NADH + H+ <=> Phenol + NAD+ + H2O (R10042, EC 1.14.13.244). Catalysed by phenol/toluene 2-monooxygenase (NADH) P3/A3: SK095_02875; phenol/toluene 2-monooxygenase (NADH) P1/A1: SK095_02885; phenol/toluene 2-monooxygenase (NADH) P2/A2: SK095_02880; phenol/toluene 2-monooxygenase (NADH) P4/A4: SK095_02870; phenol/toluene 2-monooxygenase (NADH) P5/A5: SK095_02865.
- Phenol <=> Catechol. Phenol + Oxygen + NADH + H+ <=> Catechol + NAD+ + H2O (R10043, EC 1.14.13.244). Catalysed by phenol/toluene 2-monooxygenase (NADH) P3/A3: SK095_02875; phenol/toluene 2-monooxygenase (NADH) P1/A1: SK095_02885; phenol/toluene 2-monooxygenase (NADH) P2/A2: SK095_02880; phenol/toluene 2-monooxygenase (NADH) P4/A4: SK095_02870; phenol/toluene 2-monooxygenase (NADH) P5/A5: SK095_02865.
- Acetaldehyde <=> Acetate. Acetaldehyde + NAD+ + H2O <=> Acetate + NADH + H+ (R00710, EC 1.2.1.3). Catalysed by alcohol / (R,R)-butanediol / aldehyde dehydrogenase: SK095_09240.
- Acetaldehyde <=> Acetate. Acetaldehyde + NADP+ + H2O <=> Acetate + NADPH + H+ (R00711, EC 1.2.1.-). Catalysed by aldehyde dehydrogenase: SK095_11330.
- Acetylene <=> Ethylene. Acetylene + Reduced ferredoxin + 2 H+ + ATP + H2O <=> Ethylene + Oxidized ferredoxin + ADP + Orthophosphate (R05496, EC 1.18.6.1). Catalysed by nitrogenase molybdenum-iron protein alpha chain: nifD (SK095_09435); nitrogenase iron protein NifH: nifH (SK095_09440); nitrogenase molybdenum-iron protein beta chain: nifK (SK095_09430).
- Glycolate <=> Glyoxylate. Glycolate + NADP+ <=> Glyoxylate + NADPH + H+ (R00465, EC 1.1.1.79). Catalysed by glyoxylate/hydroxypyruvate/2-ketogluconate reductase: SK095_04905, SK095_06560.
- Glycolate <=> Glyoxylate. Glycolate + NAD+ <=> Glyoxylate + NADH + H+ (R00717, EC 1.1.1.29). Catalysed by glycerate dehydrogenase: SK095_18790.
- Succinate + 2-Hydroxy-2,4-pentadienoate <=> 2-Hydroxy-6-oxonona-2,4-diene-1,9-dioate. 2-Hydroxy-2,4-pentadienoate + Succinate <=> 2-Hydroxy-6-oxonona-2,4-diene-1,9-dioate + H2O (R02603, EC 3.7.1.14). Catalysed by 2-hydroxy-6-oxonona-2,4-dienedioate hydrolase: SK095_16780, SK095_20840.
- Succinate <=> Succinyl-CoA. Succinyl-CoA + Acetate <=> Acetyl-CoA + Succinate (R10343, EC 2.8.3.18). Catalysed by succinyl-CoA:acetate CoA-transferase: SK095_14070.
- Fumarate + Acetoacetate <=> 4-Fumarylacetoacetate. Acetoacetate + Fumarate <=> 4-Fumarylacetoacetate + H2O (R01364, EC 3.7.1.2). Catalysed by fumarylacetoacetase: fahA (SK095_04150).
- (S)-Malate <=> Glyoxylate. (S)-Malate + CoA <=> Acetyl-CoA + H2O + Glyoxylate (R00472, EC 2.3.3.9). Catalysed by malate synthase: SK095_17890.
- Pyruvate <=> Phosphoenolpyruvate. ATP + Pyruvate <=> ADP + Phosphoenolpyruvate (R00200, EC 2.7.1.40). Catalysed by pyruvate kinase: pyk (SK095_19920).
- Phosphonoacetaldehyde <=> Acetaldehyde. Phosphonoacetaldehyde + H2O <=> Acetaldehyde + Orthophosphate (R00747, EC 3.11.1.1). Catalysed by phosphonoacetaldehyde hydrolase: phnX (SK095_02035).
- Pyruvate <=> Acetyl-CoA. Pyruvate + CoA + NAD+ <=> Acetyl-CoA + CO2 + NADH + H+ (R00209, EC 1.2.1.104). Catalysed by pyruvate dehydrogenase E1 component: aceE (SK095_18465); dihydrolipoyl dehydrogenase: lpdA (SK095_01825); pyruvate dehydrogenase E2 component (dihydrolipoyllysine-residue acetyltransferase): aceF (SK095_18460), SK095_20070.
- Pyruvate + Succinate semialdehyde <=> 2,4-Dihydroxyhept-2-enedioate. Succinate semialdehyde + Pyruvate <=> 2,4-Dihydroxyhept-2-enedioate (R01647, EC 4.1.2.52). Catalysed by 4-hydroxy-2-oxoheptanedioate aldolase: hpaI (SK095_17545).
- Succinate semialdehyde <=> Succinate. Succinate semialdehyde + NAD+ + H2O <=> Succinate + NADH + H+ (R00713, EC 1.2.1.16). Catalysed by succinate-semialdehyde dehydrogenase / glutarate-semialdehyde dehydrogenase: gabD.
- Succinate semialdehyde <=> Succinate. Succinate semialdehyde + NADP+ + H2O <=> Succinate + NADPH + H+ (R00714, EC 1.2.1.16, 1.2.1.79). Catalysed by succinate-semialdehyde dehydrogenase / glutarate-semialdehyde dehydrogenase: gabD.
- (S)-3-Hydroxybutanoyl-CoA <=> Acetoacetyl-CoA. (S)-3-Hydroxybutanoyl-CoA + NADP+ <=> Acetoacetyl-CoA + NADPH + H+ (R01976, EC 1.1.1.157). Catalysed by 3-hydroxybutyryl-CoA dehydrogenase: paaH.
- L-Glutamate <=> L-Glutamine. 2 L-Glutamate + NADP+ <=> L-Glutamine + 2-Oxoglutarate + NADPH + H+ (R00114, EC 1.4.1.13). Catalysed by glutamate synthase (NADPH) large chain: gltB; glutamate synthase (NADPH) small chain: SK095_18385.
- L-Glutamate <=> 2-Oxoglutarate. L-Glutamate + NAD+ + H2O <=> 2-Oxoglutarate + Ammonia + NADH + H+ (R00243, EC 1.4.1.2). Catalysed by glutamate dehydrogenase: SK095_08730.
- 2-Oxoglutarate <=> Succinyl-CoA. 2-Oxoglutarate + CoA + NAD+ <=> Succinyl-CoA + CO2 + NADH + H+ (R08549, EC 1.2.1.105). Catalysed by 2-oxoglutarate dehydrogenase E1 component: SK095_01815; dihydrolipoyl dehydrogenase: lpdA; 2-oxoglutarate dehydrogenase E2 component (dihydrolipoamide succinyltransferase): odhB (SK095_01820).
- 4-Aminobutanoate <=> Succinate semialdehyde. 4-Aminobutanoate + 2-Oxoglutarate <=> Succinate semialdehyde + L-Glutamate (R01648, EC 2.6.1.19). Catalysed by 5-aminovalerate/4-aminobutyrate aminotransferase: gabT.
- 4-Aminobutanoate <=> Succinate semialdehyde. 4-Aminobutanoate + Pyruvate <=> Succinate semialdehyde + L-Alanine (R10178, EC 2.6.1.96). Catalysed by 4-aminobutyrate---pyruvate transaminase: SK095_08810.
- L-Glutamate <=> L-Glutamyl-tRNA(Glu). tRNA(Glu) + L-Glutamate + ATP <=> L-Glutamyl-tRNA(Glu) + Diphosphate + AMP (R05578, EC 6.1.1.17). Catalysed by glutamyl-tRNA synthetase: gltX (SK095_09235).
- L-Glutamyl-tRNA(Glu) <=> (S)-4-Amino-5-oxopentanoate. L-Glutamyl-tRNA(Glu) + NADPH + H+ <=> (S)-4-Amino-5-oxopentanoate + tRNA(Glu) + NADP+ (R04109, EC 1.2.1.70). Catalysed by glutamyl-tRNA reductase: hemA (SK095_12080).
- (S)-4-Amino-5-oxopentanoate <=> 5-Aminolevulinate. 5-Aminolevulinate <=> (S)-4-Amino-5-oxopentanoate (R02272, EC 5.4.3.8). Catalysed by glutamate-1-semialdehyde 2,1-aminomutase: hemL (SK095_11630), SK095_14110.
- 5-Aminolevulinate <=> Porphobilinogen. 2 5-Aminolevulinate <=> Porphobilinogen + 2 H2O (R00036, EC 4.2.1.24). Catalysed by porphobilinogen synthase: hemB (SK095_16005).
- Porphobilinogen <=> Hydroxymethylbilane. 4 Porphobilinogen + H2O <=> Hydroxymethylbilane + 4 Ammonia (R00084, EC 2.5.1.61). Catalysed by hydroxymethylbilane synthase: hemC (SK095_15910).
- Hydroxymethylbilane <=> Uroporphyrinogen III. Hydroxymethylbilane <=> Uroporphyrinogen III + H2O (R03165, EC 4.2.1.75). Catalysed by uroporphyrinogen-III synthase: SK095_15915.
- Uroporphyrinogen III <=> Precorrin 2. 2 S-Adenosyl-L-methionine + Uroporphyrinogen III <=> 2 S-Adenosyl-L-homocysteine + Precorrin 2 (R03194, EC 2.1.1.107). Catalysed by uroporphyrin-III C-methyltransferase / precorrin-2 dehydrogenase / sirohydrochlorin ferrochelatase: cysG (SK095_07695); uroporphyrin-III C-methyltransferase: cobA (SK095_01985); uroporphyrin-III C-methyltransferase: SK095_15920.
- Precorrin 2 <=> Sirohydrochlorin. Precorrin 2 + NAD+ <=> Sirohydrochlorin + NADH + H+ (R03947, EC 1.3.1.76). Catalysed by uroporphyrin-III C-methyltransferase / precorrin-2 dehydrogenase / sirohydrochlorin ferrochelatase: cysG.
- Isocitrate <=> Glyoxylate. Isocitrate <=> Succinate + Glyoxylate (R00479, EC 4.1.3.1). Catalysed by isocitrate/methylisocitrate lyase: SK095_07845.
- 3-Phospho-D-glycerate <=> 3-Phosphonooxypyruvate. 3-Phospho-D-glycerate + NAD+ <=> 3-Phosphonooxypyruvate + NADH + H+ (R01513, EC 1.1.1.95). Catalysed by D-3-phosphoglycerate dehydrogenase / 2-oxoglutarate reductase: serA (SK095_17235).
- D-Ribose 5-phosphate <=> 5-Phospho-alpha-D-ribose 1-diphosphate. ATP + D-Ribose 5-phosphate <=> AMP + 5-Phospho-alpha-D-ribose 1-diphosphate (R01049, EC 2.7.6.1). Catalysed by ribose-phosphate pyrophosphokinase: SK095_12110, SK095_16740.
- L-Serine <=> O-Acetyl-L-serine. L-Serine + Acetyl-CoA <=> O-Acetyl-L-serine + CoA (R00586, EC 2.3.1.30). Catalysed by serine O-acetyltransferase: epsC (SK095_06380), cysE (SK095_09290), cysE (SK095_19005).
- Hydrogen sulfide + O-Acetyl-L-serine <=> Acetate + L-Cysteine. O-Acetyl-L-serine + Hydrogen sulfide <=> L-Cysteine + Acetate (R00897, EC 2.5.1.47). Catalysed by cysteine synthase: cysK (SK095_00485).
- L-Serine <=> 5,10-Methylenetetrahydromethanopterin. L-Serine + 5,6,7,8-Tetrahydromethanopterin <=> 5,10-Methylenetetrahydromethanopterin + Glycine + H2O (R09099, EC 2.1.2.1). Catalysed by glycine hydroxymethyltransferase: glyA.
- 2-Phospho-D-glycerate <=> 3-Phospho-D-glycerate (R01518, EC 5.4.2.12). Catalysed by 2,3-bisphosphoglycerate-independent phosphoglycerate mutase: gpmI (SK095_17365).
- alpha-D-Glucose 6-phosphate <=> beta-D-Fructose 6-phosphate (R02740, EC 5.3.1.9). Catalysed by glucose-6-phosphate isomerase: pgi.
- Toluate <=> cis-1,2-Dihydroxy-4-methylcyclohexa-3,5-diene-1-carboxylate. Toluate + Oxygen + NADPH + H+ <=> cis-1,2-Dihydroxy-4-methylcyclohexa-3,5-diene-1-carboxylate + NADP+ (R05291, EC 1.14.12.-). Catalysed by benzoate/toluate 1,2-dioxygenase subunit alpha: benA; benzoate/toluate 1,2-dioxygenase subunit beta: benB.
- cis-1,2-Dihydroxy-4-methylcyclohexa-3,5-diene-1-carboxylate <=> 4-Methylcatechol. cis-1,2-Dihydroxy-4-methylcyclohexa-3,5-diene-1-carboxylate + NADP+ <=> 4-Methylcatechol + CO2 + NADPH + H+ (R05293, EC 1.3.1.67). Catalysed by dihydroxycyclohexadiene carboxylate dehydrogenase: SK095_13925.
- Homogentisate <=> 4-Maleylacetoacetate. Homogentisate + Oxygen <=> 4-Maleylacetoacetate (R02519, EC 1.13.11.5). Catalysed by homogentisate 1,2-dioxygenase: hmgA (SK095_04145).
- 4-Maleylacetoacetate <=> 4-Fumarylacetoacetate (R03181, EC 5.2.1.2). Catalysed by maleylacetoacetate isomerase: maiA (SK095_04110).
- 4-Hydroxybenzoate <=> Phenol. 4-Hydroxybenzoate <=> Phenol + CO2 (R01238, EC 4.1.1.61). Catalysed by flavin prenyltransferase: ubiX (SK095_13715).
- Phenol <=> Catechol. Phenol + Oxygen + NADPH + H+ <=> Catechol + NADP+ + H2O (R00815, EC 1.14.13.7). Catalysed by phenol 2-monooxygenase (NADPH): SK095_20315.
- 3,4-Dihydroxybenzoate <=> 3-Carboxy-cis,cis-muconate. 3,4-Dihydroxybenzoate + Oxygen <=> 3-Carboxy-cis,cis-muconate (R01631, EC 1.13.11.3). Catalysed by protocatechuate 3,4-dioxygenase, alpha subunit: pcaG (SK095_06245); protocatechuate 3,4-dioxygenase, beta subunit: pcaH (SK095_06250).
- Formate <=> CO2. Formate + NAD+ <=> H+ + CO2 + NADH (R00519, EC 1.17.1.9). Catalysed by formate dehydrogenase major subunit: fdnG (SK095_19120).
- 4-Hydroxybenzoate <=> 4-Hydroxybenzoyl-CoA. 4-Hydroxybenzoyl-CoA + H2O <=> 4-Hydroxybenzoate + CoA (R01301, EC 3.1.2.23). Catalysed by 4-hydroxybenzoyl-CoA thioesterase: ybgC (SK095_09920).
- Benzoate <=> (1R,6S)-1,6-Dihydroxycyclohexa-2,4-diene-1-carboxylate. Benzoate + NADPH + H+ + Oxygen <=> (1R,6S)-1,6-Dihydroxycyclohexa-2,4-diene-1-carboxylate + NADP+ (R05622, EC 1.14.12.10). Catalysed by benzoate/toluate 1,2-dioxygenase subunit alpha: benA; benzoate/toluate 1,2-dioxygenase subunit beta: benB.
- 2,3-Dihydroxytoluene <=> 2-Hydroxy-6-keto-2,4-heptadienoate. 2,3-Dihydroxytoluene + Oxygen <=> 2-Hydroxy-6-keto-2,4-heptadienoate (R04089, EC 1.13.11.2). Catalysed by catechol 2,3-dioxygenase: SK095_02895, SK095_14875.
- Methylamine <=> Formaldehyde. Methylamine + H2O + 2 Amicyanin <=> Formaldehyde + Ammonia + 2 Reduced amicyanin + 2 H+ (R00606, EC 1.4.9.1). Catalysed by quinohemoprotein amine dehydrogenase: peaA (SK095_17075); methylamine dehydrogenase light chain: SK095_17100, SK095_20185; methylamine dehydrogenase heavy chain: SK095_17115, SK095_20170.
- S-(Hydroxymethyl)glutathione <=> S-Formylglutathione. S-(Hydroxymethyl)glutathione + NAD+ <=> S-Formylglutathione + NADH + H+ (R06983, EC 1.1.1.284). Catalysed by S-(hydroxymethyl)glutathione dehydrogenase / alcohol dehydrogenase: SK095_00390.
- S-Formylglutathione <=> Formate. S-Formylglutathione + H2O <=> Formate + Glutathione (R00527, EC 3.1.2.12). Catalysed by S-formylglutathione hydrolase: fghA (SK095_00395).
- Methylamine <=> N-Methyl-L-glutamate. Methylamine + L-Glutamate <=> Ammonia + N-Methyl-L-glutamate (R01586, EC 2.1.1.21). Catalysed by methylamine---glutamate N-methyltransferase subunit A: SK095_20345; methylamine---glutamate N-methyltransferase subunit B: SK095_20350; methylamine---glutamate N-methyltransferase subunit C: SK095_20355.
- Toluene <=> o-Cresol. Toluene + Oxygen + NADH + H+ <=> o-Cresol + NAD+ + H2O (R03560, EC 1.14.13.243). Catalysed by phenol/toluene 2-monooxygenase (NADH) P3/A3: SK095_02875; phenol/toluene 2-monooxygenase (NADH) P1/A1: SK095_02885; phenol/toluene 2-monooxygenase (NADH) P2/A2: SK095_02880; phenol/toluene 2-monooxygenase (NADH) P4/A4: SK095_02870; phenol/toluene 2-monooxygenase (NADH) P5/A5: SK095_02865.
- o-Cresol <=> 2,3-Dihydroxytoluene. o-Cresol + Oxygen + NADH + H+ <=> 2,3-Dihydroxytoluene + NAD+ + H2O (R03608, EC 1.14.13.243). Catalysed by phenol/toluene 2-monooxygenase (NADH) P3/A3: SK095_02875; phenol/toluene 2-monooxygenase (NADH) P1/A1: SK095_02885; phenol/toluene 2-monooxygenase (NADH) P2/A2: SK095_02880; phenol/toluene 2-monooxygenase (NADH) P4/A4: SK095_02870; phenol/toluene 2-monooxygenase (NADH) P5/A5: SK095_02865.
- 3-Cresol <=> 2,3-Dihydroxytoluene. 3-Cresol + Oxygen + NADPH + H+ <=> 2,3-Dihydroxytoluene + NADP+ + H2O (R03566, EC 1.14.13.7). Catalysed by phenol 2-monooxygenase (NADPH): SK095_20315.
- D-Gluconic acid <=> 2-Keto-D-gluconic acid. D-Gluconic acid + NADP+ <=> 2-Keto-D-gluconic acid + NADPH + H+ (R01739, EC 1.1.1.215). Catalysed by glyoxylate/hydroxypyruvate/2-ketogluconate reductase: SK095_04905, SK095_06560.
- L-Aspartate 4-semialdehyde <=> (2S,4S)-4-Hydroxy-2,3,4,5-tetrahydrodipicolinate. L-Aspartate 4-semialdehyde + Pyruvate <=> (2S,4S)-4-Hydroxy-2,3,4,5-tetrahydrodipicolinate + H2O (R10147, EC 4.3.3.7). Catalysed by 4-hydroxy-tetrahydrodipicolinate synthase: dapA (SK095_09840).
- Ectoine <=> 5-Hydroxyectoine. Ectoine + 2-Oxoglutarate + Oxygen <=> 5-Hydroxyectoine + Succinate + CO2 (R08050, EC 1.14.11.55). Catalysed by ectoine hydroxylase: thpD (SK095_14395).
- 2-Hydroxy-5-carboxymethylmuconate semialdehyde <=> 5-Carboxymethyl-2-hydroxymuconate. 2-Hydroxy-5-carboxymethylmuconate semialdehyde + NADP+ + H2O <=> 5-Carboxymethyl-2-hydroxymuconate + NADPH + H+ (R04419, EC 1.1.1.312). Catalysed by 2-hydroxy-4-carboxymuconate semialdehyde hemiacetal dehydrogenase: SK095_06190.
- 2-Oxohept-3-enedioate <=> 2,4-Dihydroxyhept-2-enedioate. 2-Oxohept-3-enedioate + H2O <=> 2,4-Dihydroxyhept-2-enedioate (R04132, EC 4.2.1.-). Catalysed by 2-oxo-hept-3-ene-1,7-dioate hydratase: hpaH (SK095_17540).
- 3-Hydroxypimeloyl-CoA <=> 3-Oxopimeloyl-CoA. 3-Hydroxypimeloyl-CoA + NAD+ <=> 3-Oxopimeloyl-CoA + NADH + H+ (R05305, EC 1.1.1.35). Catalysed by 3-hydroxyacyl-CoA dehydrogenase / enoyl-CoA hydratase / 3-hydroxybutyryl-CoA epimerase / enoyl-CoA isomerase: fadB; 3-hydroxyacyl-CoA dehydrogenase: SK095_03895.
- 3-Oxopimeloyl-CoA <=> Glutaryl-CoA. 3-Oxopimeloyl-CoA + CoA <=> Glutaryl-CoA + Acetyl-CoA (R05586, EC 2.3.1.16). Catalysed by acetyl-CoA acyltransferase: fadA, SK095_03305, SK095_03425.
- Xanthine <=> Urate. Xanthine + NAD+ + H2O <=> Urate + NADH + H+ (R02103, EC 1.17.1.4). Catalysed by xanthine dehydrogenase small subunit: xdhA (SK095_04220); xanthine dehydrogenase large subunit: xdhB (SK095_04225).
- 5-Hydroxyisourate <=> 5-Hydroxy-2-oxo-4-ureido-2,5-dihydro-1H-imidazole-5-carboxylate. 5-Hydroxyisourate + H2O <=> 5-Hydroxy-2-oxo-4-ureido-2,5-dihydro-1H-imidazole-5-carboxylate (R06601, EC 3.5.2.17). Catalysed by 5-hydroxyisourate hydrolase: uraH (SK095_20940).
- Ammonia <=> L-Glutamine. ATP + L-Glutamate + Ammonia <=> ADP + Orthophosphate + L-Glutamine (R00253, EC 6.3.1.2). Catalysed by glutamine synthetase: SK095_05720, SK095_08725, SK095_14105, SK095_15415, SK095_15425, glnA (SK095_18080), glnT (SK095_20340).
